KBase model GCF_000213255.1: Inositol phosphate metabolism
Organism: Mahella australiensis 50-1 BON
3 reactions and 3 genes.
The model file names no subsystems; reactions are grouped by the subsystem or pathway that their identifiers have in BiGG, VMH, KEGG or MetaCyc, so a group may be only a fragment of its pathway.

1. 2,4,6/3,5-Pentahydroxycyclohexanone hydro-lyase (rxn02007_c0), EC 4.2.1.44
   2-Inosose → H2O + DKDI  (cytosol)
   Genes: MAHAU_RS13585
   KEGG R02782

2. 3D-(3,5/4)-Trihydroxycyclohexane-1,2-dione acylhydrolase (decyclizing) (rxn12147_c0), EC 3.7.1.-, 3.7.1.22
   H2O + DKDI → H+ + 5-Deoxy glucuronic acid  (cytosol)
   Genes: MAHAU_RS13590
   KEGG R08603

3. 5-Deoxy-glucuranate isomerase (rxn12146_c0), EC 5.3.1.-
   5-Deoxy glucuronic acid ⇌ DKH  (cytosol)
   Genes: MAHAU_RS13575
   KEGG R08503

Genes: MAHAU_RS13575, MAHAU_RS13585, MAHAU_RS13590